N-Glycan biosynthesis in Anaeromyxobacter sp. (strain K)
Subsystem of Path2Models BMID000000141492, a genome-scale metabolic model of Anaeromyxobacter sp. (strain K). It holds 1 reaction and 1 gene.
The model assigns no subsystems; reactions are grouped by the KEGG pathway of their KEGG reaction, so a group may be only a fragment of its pathway. Arrows are two-way because the pipeline did not curate directions.

1. GDPmannose:dolichyl-phosphate O-beta-D-mannosyltransferase (MNXR59218_i), EC 2.4.1.83
   H(+) + GDP-alpha-D-mannose + Dolichyl phosphate <=> Dolichyl phosphate D-mannose + GDP(2-)  (intracellular)
   Genes: AnaeK_2710